Exchange/demand reaction in Blautia obeum ATCC 29174
Subsystem of Blautia obeum ATCC 29174 (cgj-tang/MAMBO_MCMC_run), a genome-scale metabolic model of Blautia obeum ATCC 29174. It holds 9 reactions and 121 genes.
The model file names no subsystems; reactions are grouped by the subsystem or pathway that their identifiers have in BiGG, VMH, KEGG or MetaCyc, so a group may be only a fragment of its pathway.

1. DM atp(c)
   ATP + H2O → ADP + H+ + phosphate  (cytosol)

2. DNA replication
   → DNA replication  (cytosol)
   Genes: (g.1354.peg.2330 or g.1354.peg.1978 or g.1354.peg.2030) and (g.1354.peg.105 or g.1354.peg.756) and g.1354.peg.1019 and Unknown and g.1354.peg.657 and g.1354.peg.188 and g.1354.peg.564 and (g.1354.peg.163 or g.1354.peg.2194) and g.1354.peg.3060 and g.1354.peg.2594 and g.1354.peg.2590 and (g.1354.peg.1664 or g.1354.peg.1310 or g.1354.peg.1805 or g.1354.peg.3064) and g.1354.peg.2241 and Unknown and g.1354.peg.883 and g.1354.peg.355 and (g.1354.peg.137 or g.1354.peg.443) and g.1354.peg.694 and (g.1354.peg.2759 or g.1354.peg.2242 or g.1354.peg.3544 or g.1354.peg.688) and g.1354.peg.2642 and (g.1354.peg.3004 or g.1354.peg.3017 or g.1354.peg.2410) and Unknown and (g.1354.peg.2942 or g.1354.peg.1956)

3. Protein biosynthesis
   → Protein biosynthesis  (cytosol)
   Genes: g.1354.peg.696 and g.1354.peg.2398 and g.1354.peg.2449 and g.1354.peg.1700 and g.1354.peg.2270 and g.1354.peg.846 and g.1354.peg.453 and g.1354.peg.238 and g.1354.peg.609 and g.1354.peg.1422 and g.1354.peg.3203 and g.1354.peg.3371 and g.1354.peg.3235 and g.1354.peg.1540 and g.1354.peg.2486 and g.1354.peg.204 and g.1354.peg.2502 and g.1354.peg.3277 and (g.1354.peg.1601 or g.1354.peg.1657) and g.1354.peg.452 and g.1354.peg.665 and g.1354.peg.345 and g.1354.peg.1631 and g.1354.peg.682 and Unknown and g.1354.peg.2989 and g.1354.peg.2013 and g.1354.peg.2328 and g.1354.peg.695 and Unknown and g.1354.peg.2353 and g.1354.peg.759 and g.1354.peg.3443 and g.1354.peg.1198 and (g.1354.peg.404 or g.1354.peg.486) and g.1354.peg.1740 and g.1354.peg.1922 and g.1354.peg.438 and g.1354.peg.2326 and g.1354.peg.1929 and g.1354.peg.869 and g.1354.peg.2253 and g.1354.peg.390 and Unknown and g.1354.peg.3161 and g.1354.peg.1676 and g.1354.peg.217 and g.1354.peg.652 and g.1354.peg.2044 and g.1354.peg.2389 and g.1354.peg.66 and g.1354.peg.502 and g.1354.peg.1071 and g.1354.peg.343 and (g.1354.peg.892 or g.1354.peg.165) and g.1354.peg.2901 and g.1354.peg.2160 and g.1354.peg.319 and g.1354.peg.506 and g.1354.peg.2680 and g.1354.peg.145 and g.1354.peg.951 and g.1354.peg.130 and g.1354.peg.3042 and g.1354.peg.240 and Unknown and Unknown and g.1354.peg.478 and g.1354.peg.523 and g.1354.peg.602 and g.1354.peg.208 and g.1354.peg.931 and g.1354.peg.216 and g.1354.peg.880 and g.1354.peg.1521 and g.1354.peg.800 and g.1354.peg.2080

4. RNA transcription
   → RNA transcription  (cytosol)
   Genes: g.1354.peg.455 and (g.1354.peg.429 or g.1354.peg.530) and Unknown and g.1354.peg.953 and Unknown and g.1354.peg.3477 and g.1354.peg.3373 and g.1354.peg.1380 and g.1354.peg.82 and g.1354.peg.2264 and g.1354.peg.2931 and g.1354.peg.2275 and Unknown

Boundary reactions, cytosol, leaves the system: 5-Methylthio-D-ribose; L-homocysteine.

Boundary reactions, cytosol, both ways: 4,5-dihydroxy-2,3-pentanedione; Peptidoglycan polymer (n-1 subunits).

Boundary reactions, extracellular, leaves the system: Lead.

Genes: g.1354.peg.2330, g.1354.peg.1978, g.1354.peg.2030, g.1354.peg.105, g.1354.peg.756, g.1354.peg.1019, Unknown, g.1354.peg.657, g.1354.peg.188, g.1354.peg.564, g.1354.peg.163, g.1354.peg.2194, g.1354.peg.3060, g.1354.peg.2594, g.1354.peg.2590, g.1354.peg.1664, g.1354.peg.1310, g.1354.peg.1805, g.1354.peg.3064, g.1354.peg.2241, g.1354.peg.883, g.1354.peg.355, g.1354.peg.137, g.1354.peg.443, g.1354.peg.694, g.1354.peg.2759, g.1354.peg.2242, g.1354.peg.3544, g.1354.peg.688, g.1354.peg.2642, g.1354.peg.3004, g.1354.peg.3017, g.1354.peg.2410, g.1354.peg.2942, g.1354.peg.1956, g.1354.peg.696, g.1354.peg.2398, g.1354.peg.2449, g.1354.peg.1700, g.1354.peg.2270, g.1354.peg.846, g.1354.peg.453, g.1354.peg.238, g.1354.peg.609, g.1354.peg.1422, g.1354.peg.3203, g.1354.peg.3371, g.1354.peg.3235, g.1354.peg.1540, g.1354.peg.2486, g.1354.peg.204, g.1354.peg.2502, g.1354.peg.3277, g.1354.peg.1601, g.1354.peg.1657, g.1354.peg.452, g.1354.peg.665, g.1354.peg.345, g.1354.peg.1631, g.1354.peg.682, g.1354.peg.2989, g.1354.peg.2013, g.1354.peg.2328, g.1354.peg.695, g.1354.peg.2353, g.1354.peg.759, g.1354.peg.3443, g.1354.peg.1198, g.1354.peg.404, g.1354.peg.486, g.1354.peg.1740, g.1354.peg.1922, g.1354.peg.438, g.1354.peg.2326, g.1354.peg.1929, g.1354.peg.869, g.1354.peg.2253, g.1354.peg.390, g.1354.peg.3161, g.1354.peg.1676, g.1354.peg.217, g.1354.peg.652, g.1354.peg.2044, g.1354.peg.2389, g.1354.peg.66, g.1354.peg.502, g.1354.peg.1071, g.1354.peg.343, g.1354.peg.892, g.1354.peg.165, g.1354.peg.2901, g.1354.peg.2160, g.1354.peg.319, g.1354.peg.506, g.1354.peg.2680, g.1354.peg.145, g.1354.peg.951, g.1354.peg.130, g.1354.peg.3042, g.1354.peg.240, g.1354.peg.478, g.1354.peg.523, g.1354.peg.602, g.1354.peg.208, g.1354.peg.931, g.1354.peg.216, g.1354.peg.880, g.1354.peg.1521, g.1354.peg.800, g.1354.peg.2080, g.1354.peg.455, g.1354.peg.429, g.1354.peg.530, g.1354.peg.953, g.1354.peg.3477, g.1354.peg.3373, g.1354.peg.1380, g.1354.peg.82, g.1354.peg.2264, g.1354.peg.2931, g.1354.peg.2275